iCW773_gpr (tibbdc/ecCGL1): tRNA charging
Organism: Corynebacterium glutamicum ATCC 13032
21 reactions and 72 genes.
The model file names no subsystems; reactions are grouped by the subsystem or pathway that their identifiers have in BiGG, VMH, KEGG or MetaCyc, so a group may be only a fragment of its pathway.

1. Alanyl-tRNA synthetase (ALATRS), EC 6.1.1.7
   L-Alanine + ATP + tRNA(Ala) -> L-Alanyl-tRNA(Ala) + AMP + Diphosphate  (cytosol)
   Genes: (alaS and cgtRNA_3529) or cgtRNA_3530 or cgtRNA_3532 or cgtRNA_3580

2. Arginyl-tRNA synthetase (ARGTRS), EC 6.1.1.19
   L-Arginine + ATP + tRNA(Arg) -> AMP + L-Arginyl-tRNA(Arg) + Diphosphate  (cytosol)
   Genes: (argS and cgtRNA_3536) or cgtRNA_3537 or cgtRNA_3549 or cgtRNA_3552 or cgtRNA_3575

3. Asparaginyl-tRNA synthetase (ASNTRS), EC 6.1.1.22
   L-Asparagine + ATP + tRNA(Asn) -> AMP + L-Asparaginyl-tRNA(Asn) + Diphosphate  (cytosol)
   Genes: cgtRNA_3571 or cgtRNA_3572

4. Aspartyl-tRNA synthetase (ASPTRS), EC 6.1.1.12, 6.1.1.23
   L-Aspartate + ATP + tRNA(Asp) -> AMP + L-Aspartyl-tRNA(Asp) + Diphosphate  (cytosol)
   Genes: Cgl1259 and Cgl1246 and Cgl1247

5. Cysteinyl-tRNA synthetase (CYSTRS), EC 6.1.1.15, 6.1.1.16
   ATP + L-Cysteine + tRNA(Cys) -> AMP + L-Cysteinyl-tRNA(Cys) + Diphosphate  (cytosol)
   Genes: cysS or (cg0443 and cgtRNA_3564)

6. Glutaminyl-tRNA synthetase (GLNTRS), EC 6.1.1.18
   ATP + L-Glutamine + tRNA(Gln) -> AMP + L-Glutaminyl-tRNA(Gln) + Diphosphate  (cytosol)
   Genes: Cgl1259 and Cgl1246 and Cgl1247

7. Glycyl-tRNA synthetase (GLYTRS), EC 6.1.1.14
   ATP + Glycine + tRNA(Gly) -> AMP + Glycyl-tRNA(Gly) + Diphosphate  (cytosol)
   Genes: (CGL_RS11295 and cgtRNA_3562) or cgtRNA_3565 or cgtRNA_3567 or cgtRNA_3574 or cgtRNA_3587

8. Histidyl-tRNA synthetase (HISTRS), EC 6.1.1.21
   ATP + L-Histidine + tRNA(His) -> AMP + L-Histidyl-tRNA(His) + Diphosphate  (cytosol)
   Genes: cg1885 and cgtRNA_3576

9. Isoleucyl-tRNA synthetase (ILETRS), EC 6.1.1.5
   ATP + L-Isoleucine + tRNA(Ile) -> AMP + L-Isoleucyl-tRNA(Ile) + Diphosphate  (cytosol)
   Genes: (ileS and cgtRNA_3528) or cgtRNA_2531

10. Leucyl-tRNA synthetase (LEUTRS), EC 6.1.1.4
   ATP + L-Leucine + tRNA(Leu) -> AMP + L-Leucyl-tRNA(Leu) + Diphosphate  (cytosol)
   Genes: (leuS and cgtRNA_3533) or cgtRNA_3551 or cgtRNA_3558 or cgtRNA_3560 or cgtRNA_3561 or cgtRNA_3579

11. Lysyl-tRNA synthetase (LYSTRS), EC 6.1.1.6
   ATP + L-Lysine + tRNA(Lys) -> AMP + L-Lysine-tRNA (Lys) + Diphosphate  (cytosol)
   Genes: (cg2974 and cgtRNA_3577) or cgtRNA_3578 or cgtRNA_3585

12. Methionyl-tRNA synthetase (METTRS), EC 6.1.1.10
   ATP + L-Methionine + tRNA(Met) -> AMP + L-Methionyl-tRNA (Met) + Diphosphate  (cytosol)
   Genes: (metG and cgtRNA_3545) or cgtRNA_3547 or cgtRNA_3548 or cgtRNA_3570

13. Methionyl-tRNA formyltransferase (FMETTRS), EC 2.1.2.9
   10-Formyltetrahydrofolate + L-Methionyl-tRNA (Met) -> N-Formylmethionyl-tRNA + H+ + 5,6,7,8-Tetrahydrofolate  (cytosol)
   Genes: fmt or metG

14. Phenylalanyl-tRNA synthetase (PHETRS), EC 6.1.1.20
   ATP + L-Phenylalanine + tRNA(Phe) -> AMP + L-Phenylalanyl-tRNA(Phe) + Diphosphate  (cytosol)
   Genes: cg1574 and pheT and cgtRNA_3581

15. Prolyl-tRNA synthetase (PROTRS), EC 6.1.1.15
   ATP + L-Proline + tRNA(Pro) -> AMP + Diphosphate + L-Prolyl-tRNA(Pro)  (cytosol)
   Genes: (CGL_RS09920 and cgtRNA_3540) or cgtRNA_3559 or cgtRNA_3573

16. Seryl-tRNA synthetase (SERTRS), EC 6.1.1.11
   ATP + L-Serine + tRNA(Ser) -> AMP + Diphosphate + L-Seryl-tRNA(Ser)  (cytosol)
   Genes: (serS and cgtRNA_3534) or cgtRNA_3535 or cgtRNA_3538 or cgtRNA_3579

17. Seryl-tRNA synthetase (selenocystein) (SERTRS2), EC 6.1.1.11
   ATP + L-Serine + tRNA(SeCys) -> AMP + Diphosphate + L-Seryl-tRNA(Ser)  (cytosol)
   Genes: serS

18. Threonyl-tRNA synthetase (THRTRS), EC 6.1.1.3
   ATP + L-Threonine + tRNA(Thr) -> AMP + Diphosphate + L-Threonyl-tRNA(Thr)  (cytosol)
   Genes: (cg1880 and cgtRNA_3541) or cgtRNA_3543 or cgtRNA_3544 or cgtRNA_3586

19. Tryptophanyl-tRNA synthetase (TRPTRS), EC 6.1.1.2
   ATP + tRNA(Trp) + L-Tryptophan -> AMP + Diphosphate + L-Tryptophanyl-tRNA(Trp)  (cytosol)
   Genes: trpS and cgtRNA_3546

20. tyrosyl-tRNA synthetase (TYRTRS), EC 6.1.1.1
   ATP + tRNA(Tyr) + L-Tyrosine -> AMP + Diphosphate + L-Tyrosyl-tRNA(Tyr)  (cytosol)
   Genes: tyrS and cgtRNA_3542

21. Valyl-tRNA synthetase (VALTRS), EC 6.1.1.9
   ATP + tRNA(Val) + L-Valine -> AMP + Diphosphate + L-Valyl-tRNA(Val)  (cytosol)
   Genes: (CGL_RS11780 and cgtRNA_3563) or cgtRNA_3566 or cgtRNA_3568 or cgtRNA_3569

Genes: alaS, cgtRNA_3529, cgtRNA_3530, cgtRNA_3532, cgtRNA_3580, argS, cgtRNA_3536, cgtRNA_3537, cgtRNA_3549, cgtRNA_3552, cgtRNA_3575, cgtRNA_3571, cgtRNA_3572, Cgl1259, Cgl1246, Cgl1247, cysS, cg0443, cgtRNA_3564, fmt, metG, CGL_RS11295, cgtRNA_3562, cgtRNA_3565, cgtRNA_3567, cgtRNA_3574, cgtRNA_3587, cg1885, cgtRNA_3576, ileS, cgtRNA_3528, cgtRNA_2531, leuS, cgtRNA_3533, cgtRNA_3551, cgtRNA_3558, cgtRNA_3560, cgtRNA_3561, cgtRNA_3579, cg2974, cgtRNA_3577, cgtRNA_3578, cgtRNA_3585, cgtRNA_3545, cgtRNA_3547, cgtRNA_3548, cgtRNA_3570, cg1574, pheT, cgtRNA_3581, CGL_RS09920, cgtRNA_3540, cgtRNA_3559, cgtRNA_3573, serS, cgtRNA_3534, cgtRNA_3535, cgtRNA_3538, cg1880, cgtRNA_3541, cgtRNA_3543, cgtRNA_3544, cgtRNA_3586, trpS, cgtRNA_3546, tyrS, cgtRNA_3542, CGL_RS11780, cgtRNA_3563, cgtRNA_3566, cgtRNA_3568, cgtRNA_3569